Riboflavin metabolism in Methylibium petroleiphilum (strain PM1)
Subsystem of Path2Models BMID000000140793, a genome-scale metabolic model of Methylibium petroleiphilum (strain PM1). It holds 14 reactions and 16 genes.
The model assigns no subsystems; reactions are grouped by the KEGG pathway of their KEGG reaction, so a group may be only a fragment of its pathway. Arrows are two-way because the pipeline did not curate directions.

- H(+) + ATP + flavin mononucleotide <=> diphosphate(3-) + FAD in the intracellular. ATP:FMN adenylyltransferase (EC 2.7.7.2), encoded by Mpe_A3045 or MetaCyc_GHBE_3082_MONOMER.
- 3 H2O + GTP <=> 2 H(+) + diphosphate(3-) + formate + 2,5-diamino-4-hydroxy-6-(5-phosphonatoribosylamino)pyrimidine(3-) in the intracellular. GTP 7,8-8,9-dihydrolase (diphosphate-forming) (EC 3.5.4.25), encoded by Mpe_A2947 or MetaCyc_GHBE_62_MONOMER or MetaCyc_GHBE_2982_MONOMER.
- H(+) + H2O + 2,5-diamino-4-hydroxy-6-(5-phosphonatoribosylamino)pyrimidine(3-) <=> NH4(+) + 5-amino-6-(5-phospho-D-ribosylamino)uracil in the intracellular. 2,5-Diamino-6-hydroxy-4-(5-phosphoribosylamino)-pyrimidine 2-aminohydrolase (EC 3.5.4.26), encoded by Mpe_A2945 or MetaCyc_GHBE_2980_MONOMER.
- H(+) + 5-amino-6-(5-phospho-D-ribosylamino)uracil + NADPH <=> 5-amino-6-(5-phospho-D-ribitylamino)uracil + NADP(+) in the intracellular. 5-amino-6-(5-phosphoribitylamino)uracil:NADP+ 1'-oxidoreductase (EC 1.1.1.193), encoded by Mpe_A2945 or MetaCyc_GHBE_2980_MONOMER.
- 5-amino-6-(D-ribitylamino)uracil + phosphate <=> 5-amino-6-(5-phospho-D-ribitylamino)uracil + H2O in the intracellular. R07280 (EC 3.1.3.-), no gene assigned.
- 2 H(+) + flavin mononucleotide + NADPH <=> FMNH2 + NADP(+) in the intracellular. FMNH2:NADP+ oxidoreductase (EC 1.5.1.-, 1.5.1.29, 1.5.1.38, 1.5.1.39), encoded by Mpe_A2148 or MetaCyc_GHBE_2922_MONOMER or MetaCyc_GHBE_2174_MONOMER.
- 5,6-dimethylbenzimidazole + H2O + D-erythrose 4-phosphate(2-) <=> FMNH2 + dioxygen in the intracellular. R09083 (EC 1.14.99.40), encoded by Mpe_B0452 or Mpe_B0487.
- 2 H(+) + NADH(2-) + flavin mononucleotide <=> FMNH2 + NAD(+) in the intracellular. FMNH2:NAD+ oxidoreductase (EC 1.5.1.-, 1.5.1.29, 1.5.1.39, 1.5.1.41, 1.5.1.42), encoded by Mpe_A2148.
- H(+) + 1-deoxy-L-glycero-tetrulose 4-phosphate + formate <=> D-ribulose 5-phosphate(2-) in the intracellular. D-ribulose 5-phosphate formate-lyase (L-3,4-dihydroxybutan-2-one 4-phosphate-forming) (EC 4.1.99.12), encoded by Mpe_A2947 or MetaCyc_GHBE_2982_MONOMER.
- H(+) + flavin mononucleotide + ADP <=> riboflavin + ATP in the intracellular. ATP:riboflavin 5'-phosphotransferase (EC 2.7.1.26), encoded by Mpe_A3045 or MetaCyc_GHBE_3082_MONOMER.
- H(+) + riboflavin + 5-amino-6-(D-ribitylamino)uracil <=> H(+) + 2 6,7-dimethyl-8-(1-D-ribityl)lumazine in the intracellular. 6,7-Dimethyl-8-(1-D-ribityl)lumazine:6,7-dimethyl-8-(1-D-ribityl)lumazine 2,3-butanediyltransferase (EC 2.5.1.9), encoded by Mpe_A2946 or MetaCyc_GHBE_2981_MONOMER or MetaCyc_GHBE_2983_MONOMER.
- H(+) + 6,7-dimethyl-8-(1-D-ribityl)lumazine + 2 H2O + phosphate <=> H(+) + 1-deoxy-L-glycero-tetrulose 4-phosphate + 5-amino-6-(D-ribitylamino)uracil in the intracellular. 5-amino-6-(D-ribitylamino)uracil butanedionetransferase (EC 2.5.1.78, 2.5.1.9), encoded by Mpe_A2948 or MetaCyc_GHBE_2983_MONOMER.
- H(+) + CDP + flavin mononucleotide <=> riboflavin + CTP(3-) in the intracellular. CTP:riboflavin 5'-phosphotransferase (EC 2.7.1.161), encoded by Mpe_A3045.
- 3 H2O + GTP <=> 2 H(+) + 2-amino-5-formylamino-6-(1-D-ribosylamino)pyrimidin-4(3H)-one 5'-phosphate + 2 phosphate in the intracellular. GTP 8,9-hydrolase (phosphate-forming) (EC 3.5.4.29), encoded by MetaCyc_GHBE_62_MONOMER.

Genes: Mpe_A2947, MetaCyc_GHBE_2982_MONOMER, Mpe_A3045, MetaCyc_GHBE_3082_MONOMER, MetaCyc_GHBE_62_MONOMER, Mpe_A2945, MetaCyc_GHBE_2980_MONOMER, Mpe_A2948, MetaCyc_GHBE_2983_MONOMER, Mpe_A2946, MetaCyc_GHBE_2981_MONOMER, Mpe_A2148, MetaCyc_GHBE_2922_MONOMER, MetaCyc_GHBE_2174_MONOMER, Mpe_B0452, Mpe_B0487